One subsystem of m9-EX_glc_e:7.44Context_Model (extrevaro/e-merlin), a genome-scale metabolic model of Pseudomonas putida KT2440: 23 reactions and 20 genes.
The model file names no subsystems; reactions are grouped by the subsystem or pathway that their identifiers have in BiGG, VMH, KEGG or MetaCyc, so a group may be only a fragment of its pathway.

reaction | equation | compartment | EC | gene rule | PMID
Dihydroxy-acid dehydratase (2,3-dihydroxy-3-methylbutanoate) | (R)-2,3-Dihydroxy-3-methylbutanoate -> 3-Methyl-2-oxobutanoate + H2O | cytosol | 4.2.1.9 | PP_5128 | -
2-isopropylmalate synthase | 3-Methyl-2-oxobutanoate + Acetyl-CoA + H2O -> 3-Carboxy-3-hydroxy-4-methylpentanoate + CoA + H+ | cytosol | 2.3.3.13 | PP_1025 | -
2-isopropylmalate hydratase | 2-Isopropylmaleate + H2O <-> 3-Carboxy-3-hydroxy-4-methylpentanoate | cytosol | 4.2.1.33 | PP_1985 and PP_1986 | -
Valine dehydrogenase | H2O + NAD+ + L-Valine <-> 3-Methyl-2-oxobutanoate + H+ + NADH + Ammonium | cytosol | 1.4.1.23, 1.4.1.9 | PP_4617 | -
Valine transaminase | 2-Oxoglutarate + L-Valine <-> 3-Methyl-2-oxobutanoate + L-Glutamate | cytosol | 2.6.1.42, 2.6.1.6 | PP_3511 | -
Isoleucine transaminase | 2-Oxoglutarate + L-Isoleucine <-> (S)-3-Methyl-2-oxopentanoate + L-Glutamate | cytosol | 2.6.1.42 | PP_3511 | -
Valine dehydrogenase | H2O + NAD+ + L-Isoleucine <-> (S)-3-Methyl-2-oxopentanoate + H+ + NADH + Ammonium | cytosol | - | PP_4617 | -
Leucine transaminase | 2-Oxoglutarate + L-Leucine <-> 4-Methyl-2-oxopentanoate + L-Glutamate | cytosol | 2.6.1.42, 2.6.1.6, 2.6.1.67 | PP_3511 | -
L leucine dehydrogenase | L-Leucine + H2O + NAD+ <-> 4-Methyl-2-oxopentanoate + H+ + NADH + Ammonium | cytosol | 1.4.1.9 | PP_4617 | -
3-hydroxyisobutyrate dehydrogenase | 3-Hydroxy-2-methylpropanoate + NAD+ -> H+ + (S)-Methylmalonate semialdehyde + NADH | cytosol | 1.1.1.35 | PP_4666 | -
L 3 aminoisobutyrate transaminase | L-Alanine + (S)-Methylmalonate semialdehyde <-> L-3-Amino-isobutanoate + Pyruvate | cytosol | - | PP_0596 | -
2-aceto-2-hydroxybutanoate synthase | 2-Oxobutanoate + H+ + Pyruvate -> (S)-2-Aceto-2-hydroxybutanoate + CO2 | cytosol | 2.2.1.6 | PP_4679 and PP_4680 | -
Ketol-acid reductoisomerase (2-Acetolactate) | (S)-2-Aceto-2-hydroxybutanoate + H+ + NADPH <-> (R)-2,3-Dihydroxy-3-methylpentanoate + NADP+ | cytosol | 1.1.1.86 | PP_4678 | -
Dihydroxy-acid dehydratase (2,3-dihydroxy-3-methylpentanoate) | (R)-2,3-Dihydroxy-3-methylpentanoate -> (S)-3-Methyl-2-oxopentanoate + H2O | cytosol | 4.2.1.9 | PP_5128 | -
Acetolactate synthase | H+ + 2 Pyruvate -> (S)-2-Acetolactate + CO2 | cytosol | 2.2.1.6 | PP_1157 or PP_3365 or (PP_4679 and PP_4680) | -
Ketol-acid reductoisomerase (2,3-dihydroxy-3-methylbutanoate) | (R)-2,3-Dihydroxy-3-methylbutanoate + NADP+ <-> (S)-2-Acetolactate + H+ + NADPH | cytosol | 1.1.1.383, 1.1.1.86 | PP_4678 | -
3-isopropylmalate dehydrogenase | 3-Carboxy-2-hydroxy-4-methylpentanoate + NAD+ -> 3-Carboxy-4-methyl-2-oxopentanoate + H+ + NADH | cytosol | 1.1.1.85 | PP_1988 | -
2-Oxo-4-methyl-3-carboxypentanoate decarboxylation | 3-Carboxy-4-methyl-2-oxopentanoate + H+ -> 4-Methyl-2-oxopentanoate + CO2 | cytosol | 1.1.1.85 | PP_s0001 | -
3-isopropylmalate dehydratase | 3-Carboxy-2-hydroxy-4-methylpentanoate <-> 2-Isopropylmaleate + H2O | cytosol | 4.2.1.33 | PP_1985 and PP_1986 | -
Isovaleryl CoA synthetase | 3-Methylbutanoic acid + ATP C10H12N5O13P3 + CoA -> AMP C10H12N5O7P + Isovaleryl-CoA + Diphosphate | cytosol | - | PP_4063 | -
Dihydroxy-acid dehydratase (2,3-dihydroxy-3-methylbutanoate) | (R)-2,3-Dihydroxy-3-methylbutanoate -> 3-Methyl-2-oxobutanoate + H2O | cytosol | 4.2.1.9 | PP_5128 | -
Valyl-tRNA synthetase | ATP C10H12N5O13P3 + TRNA(Val) + L-Valine -> AMP C10H12N5O7P + Diphosphate + L-Valyl-tRNA(Val) | cytosol | 6.1.1.9 | PP_0977 | -
L-threonine deaminase | L-Threonine -> 2-Oxobutanoate + Ammonium | cytosol | 4.3.1.19 | PP_3446 or PP_4430 or PP_5149 | -

Genes: PP_0596, PP_5128, PP_4666, PP_4617, PP_3511, PP_1988, PP_1985, PP_1986, PP_1025, PP_4063, PP_4678, PP_s0001, PP_0977, PP_3446, PP_4430, PP_5149, PP_4679, PP_4680, PP_1157, PP_3365

Subsystem: Valine, leucine, and isoleucine metabolism